One subsystem of blankName (QuantitativeBiology/ai-hackathon-humangem), a genome-scale metabolic model of Homo sapiens: 441 reactions and 70 genes (part 3 of 3).

- H+ + NADPH + 3-oxo-tetracosa-12,15,18,21-all-cis-tetraenoyl-CoA <=> NADP+ + 3(S)-hydroxy-tetracosa-12,15,18,21-all-cis-tetraenoyl-CoA in the endoplasmic reticulum. MAR03518, encoded by ELOVL1. PMID 10970790.
- H+ + NADPH + 3-oxo-tetracosa-9,12,15,18-all-cis-tetraenoyl-CoA <=> NADP+ + 3(S)-hydroxy-tetracosa-12,15,18,21-all-cis-tetraenoyl-CoA in the endoplasmic reticulum. MAR03474 (EC 6.2.1.3), encoded by ELOVL1. PMID 10970790. MetaNetX MNXR103810.
- 3(S)-hydroxy-tetracosa-12,15,18,21-all-cis-tetraenoyl-CoA <=> H2O + 2-trans-9,12,15,18-all-cis-tetracosapentaenoyl-CoA in the endoplasmic reticulum. MAR03479, encoded by ELOVL1. PMID 10970790. MetaNetX MNXR103811.
- H+ + NADPH + 2-trans-9,12,15,18-all-cis-tetracosapentaenoyl-CoA <=> (9Z,12Z,15Z,18Z)-tetracosatetraenoyl-CoA + NADP+ in the endoplasmic reticulum. MAR03442, encoded by ELOVL1. PMID 10970790. MetaNetX MNXR103806.
- 3(S)-hydroxy-tetracosa-12,15,18,21-all-cis-tetraenoyl-CoA <=> H2O + trans,cis,cis,cis,cis-2,12,15,18,21-tetracosapentaenoyl-CoA in the endoplasmic reticulum. MAR03535, encoded by ELOVL1. PMID 10970790. MetaNetX MNXR103827.
- H+ + NADPH + trans,cis,cis,cis,cis-2,12,15,18,21-tetracosapentaenoyl-CoA <=> 12,15,18,21-tetracosatetraenoyl-CoA + NADP+ in the endoplasmic reticulum. MAR03507, encoded by ELOVL1. PMID 10970790. MetaNetX MNXR103824.
- (5Z,8Z,11Z,14Z,17Z)-eicosapentaenoyl-CoA + H+ + malonyl-CoA => CO2 + CoA + 3-oxo-docosa-7,10,13,16,19-all-cis-pentaenoyl-CoA in the endoplasmic reticulum. MAR03404 (EC 1.2.1.48), encoded by ELOVL5 or ELOVL1 or ELOVL6 or ELOVL2. PMID 10970790.
- H+ + NADPH + 3-oxo-docosa-7,10,13,16,19-all-cis-pentaenoyl-CoA <=> NADP+ + 3(S)-hydroxy-docosa-7,10,13,16,19-all-cis-pentaenoyl-CoA in the endoplasmic reticulum. MAR03405 (EC 6.2.1.24), encoded by ELOVL1. PMID 10970790.
- 3(S)-hydroxy-docosa-7,10,13,16,19-all-cis-pentaenoyl-CoA <=> H2O + 2-trans-7,10,13,16,19-all-cis-docosahexaenoyl-CoA in the endoplasmic reticulum. MAR03410 (EC 1.2.1.48), encoded by ELOVL1. PMID 10970790.
- H+ + NADPH + 2-trans-7,10,13,16,19-all-cis-docosahexaenoyl-CoA <=> (7Z,10Z,13Z,16Z,19Z)-docosapentaenoyl-CoA + NADP+ in the endoplasmic reticulum. MAR03403 (EC 1.14.11.18), encoded by ELOVL1. PMID 10970790.
- (7Z,10Z,13Z,16Z,19Z)-docosapentaenoyl-CoA + H+ + malonyl-CoA => CO2 + CoA + 3-oxo-all-cis-6,9,12,15,18-tetracosapentaenoyl-CoA in the endoplasmic reticulum. MAR03415 (EC 1.1.1.35), encoded by ELOVL5 or ELOVL1 or ELOVL6 or ELOVL2. PMID 10970790.
- H+ + NADPH + 3-oxo-all-cis-6,9,12,15,18-tetracosapentaenoyl-CoA <=> NADP+ + 3(S)-hydroxy-tetracosa-9,12,15,18,21-all-cis-pentaenoyl-CoA in the endoplasmic reticulum. MAR03417 (EC 1.3.3.6), encoded by ELOVL1. PMID 10970790.
- 3(S)-hydroxy-tetracosa-9,12,15,18,21-all-cis-pentaenoyl-CoA <=> H2O + 2-trans-9,12,15,18,21-all-cis-tetracosahexaenoyl-CoA in the endoplasmic reticulum. MAR03418 (EC 4.2.1.17), encoded by ELOVL1. PMID 10970790.
- H+ + NADPH + 2-trans-9,12,15,18,21-all-cis-tetracosahexaenoyl-CoA <=> NADP+ + Tetracosa-9,12,15,18,21-All-Cis-Pentaenoyl Coenzyme A in the endoplasmic reticulum. MAR03412, encoded by ELOVL1. PMID 10970790.
- (4Z,7Z,10Z,13Z,16Z,19Z)-docosahexaenoyl-CoA + 3 H+ + NADPH <=> (7Z,10Z,13Z,16Z)-docosatetraenoyl-CoA + NADP+ in the cytosol. MAR03437, no gene assigned. PMID 10970790.
- (7Z,10Z,13Z,16Z)-docosatetraenoyl-CoA + malonyl-CoA => CO2 + CoA + H+ + 3-oxo-all-cis-6,9,12,15,18-tetracosapentaenoyl-CoA in the cytosol. MAR03439, encoded by ELOVL5 or ELOVL4 or ELOVL6 or ELOVL2. PMID 10970790.
- (4Z,7Z,10Z,13Z,16Z,19Z)-docosahexaenoyl-CoA + 3 H+ + NADPH <=> (7Z,10Z,13Z,16Z)-docosatetraenoyl-CoA + NADP+ in the endoplasmic reticulum. MAR03438, encoded by ELOVL1. PMID 10970790.
- (7Z,10Z,13Z,16Z)-docosatetraenoyl-CoA + malonyl-CoA => CO2 + CoA + H+ + 3-oxo-all-cis-6,9,12,15,18-tetracosapentaenoyl-CoA in the endoplasmic reticulum. MAR03440 (EC 1.1.1.50), encoded by ELOVL5 or ELOVL1 or ELOVL6 or ELOVL2. PMID 10970790.
- arachidonyl-CoA + H+ + malonyl-CoA => CO2 + CoA + 3-oxo-docosa-7,10,13,16-all-cis-tetraenoyl-CoA in the endoplasmic reticulum. MAR03443 (EC 1.1.1.145), encoded by ELOVL5 or ELOVL1 or ELOVL6 or ELOVL2. PMID 10970790.
- H+ + NADPH + 3-oxo-docosa-7,10,13,16-all-cis-tetraenoyl-CoA <=> NADP+ + 3(S)-hydroxy-docosa-7,10,13,16-all-cis-tetraenoyl-CoA in the endoplasmic reticulum. MAR03451, encoded by ELOVL1. PMID 10970790.
- 3(S)-hydroxy-docosa-7,10,13,16-all-cis-tetraenoyl-CoA <=> H2O + (2E,7Z,10Z,13Z,16Z)-docosapentaenoyl-CoA in the endoplasmic reticulum. MAR03465, encoded by ELOVL1. PMID 10970790.
- H+ + linoleoyl-CoA + malonyl-CoA => CO2 + CoA + 3-oxoeicosa-cis,cis-11,14-dienoyl-CoA in the endoplasmic reticulum. MAR03485, encoded by ELOVL5 or ELOVL1 or ELOVL6 or ELOVL2. PMID 10970790.
- H+ + NADPH + 3-oxoeicosa-cis,cis-11,14-dienoyl-CoA <=> NADP+ + (3S)-hydroxy-eicosa-cis,cis-11,14-dienoyl-CoA in the endoplasmic reticulum. MAR03487, encoded by ELOVL1. PMID 10970790.
- (3S)-hydroxy-eicosa-cis,cis-11,14-dienoyl-CoA <=> H2O + trans,cis,cis-2,11,14-eicosatrienoyl-CoA in the endoplasmic reticulum. MAR03490, encoded by ELOVL1. PMID 10970790.
- H+ + NADPH + trans,cis,cis-2,11,14-eicosatrienoyl-CoA <=> (11Z,14Z)-eicosadienoyl-CoA + NADP+ in the endoplasmic reticulum. MAR03492, encoded by ELOVL1. PMID 10970790.
- 3alpha,7alpha,12alpha-trihydroxy-5beta-cholest-24-enoyl-CoA + H2O <=> 24(R),25(R)-Varanoyl Coenzyme A in the peroxisome. Enoyl Coenzyme A Hydratase (EC 4.2.1.17), encoded by EHHADH. PMID 10709654.
- NAD+ + 24(R),25(R)-Varanoyl Coenzyme A <=> 3alpha,7alpha,12alpha-trihydroxy-5beta-24-oxocholestanoyl-CoA + H+ + NADH in the peroxisome. 3-Hydroxyacyl Coenzyme A Dehydrogenase (EC 1.1.1.35), encoded by EHHADH or HSD17B4. PMID 10709654.
- NAD+ + 24(R),25(R)-Varanoyl Coenzyme A <=> H+ + NADH + 24-Oxo-25(R)-Trihydroxycoprostanoyl Coenzyme A in the cytosol. 3-Hydroxyacyl Coenzyme A Dehydrogenase (EC 1.1.1.35), no gene assigned. PMID 10709654. MetaNetX MNXR103850.
- FAD + Cis-6-Dodecenoyl Coenzyme A => FADH2 + trans,cis-lauro-2,6-dienoyl-CoA in the peroxisome. Acyl Coenzyme A Oxidase (EC 1.3.3.6), encoded by ACOX3 or ACOX1 or ACOX2. PMID 11356164, 7775433.
- 4-cis-decenoyl-CoA + O2 => 2-trans-4-cis-decadienoyl-CoA + H2O2 in the mitochondria. Acyl Coenzyme A Oxidase (EC 1.3.3.6), encoded by ACOX1. PMID 11356164, 7775433.
- 2-trans-4-cis-decadienoyl-CoA + H+ + NADPH => NADP+ + trans-3-decenoyl-CoA in the mitochondria. Reduction (C10:2->C10:1), Mitochondrial, encoded by DECR1. PMID 7818482.
- tiglyl-CoA [mitochondria] <=> tiglyl-CoA [cytosol]. Transport of 2-Methylcrotonoyl Coenzyme A into Cytosol, encoded by DBI. PMID 20511713, 11859412, 16908521, 8001684. MetaNetX MNXR94807.
- (R)-3-hydroxybutanoyl-CoA [mitochondria] <=> (R)-3-hydroxybutanoyl-CoA [cytosol]. Transport of (R)-3-Hydroxybutanoyl Coenzyme A into Cytosol, encoded by DBI. PMID 20511713, 11859412, 16908521, 8001684. MetaNetX MNXR94892.
- decanoic acid [cytosol] <=> decanoic acid [endoplasmic reticulum]. Transport of Decanoate (N-C10:0) into the E.R. by Diffusion, no gene assigned. PMID 20086080, 16829065, 19801636, 10446294. MetaNetX MNXR97181.
- H+ + NADPH + O2 + decanoic acid => H2O + NADP+ + W-Hydroxydecanoicacid in the endoplasmic reticulum. Fatty Acid Omega Oxidation (Mc10->W-Ohmc10), Endoplasmatic Reticulum, encoded by CYP4F2 and CYP4F3. PMID 8596483. MetaNetX MNXR99380.
- W-Hydroxydecanoicacid [endoplasmic reticulum] <=> W-Hydroxydecanoicacid [cytosol]. Transport of W-Hydroxydecanoic Acid by Diffusion, no gene assigned. PMID 10331655, 11478366. MetaNetX MNXR102185.
- H2O + 2 NAD+ + W-Hydroxydecanoicacid => 3 H+ + 2 NADH + Sebacicacid in the cytosol. Fatty Acid Omega Oxidation (W-Ohmc10->Dc10), encoded by ALDH3A2 and ADH5. MetaNetX MNXR99381.
- ATP + CoA + Sebacicacid => AMP + PPi + Sebacoyl Coenzyme A in the cytosol. Activation of Sebacic Acidd, no gene assigned. PMID 16103133. MetaNetX MNXR104305.
- Sebacicacid [peroxisome] <=> Sebacicacid [cytosol]. Transport of Sebacic Acid into Cytosol (Diffusion), no gene assigned. PMID 20086080, 16829065, 19801636, 10446294. MetaNetX MNXR104306.
- ATP [cytosol] + cis-erucic acid [extracellular] + CoA [cytosol] => AMP [cytosol] + PPi [cytosol] + 13-Docosenoyl Coenzyme A [cytosol]. Absorption Or Uptake of 13-Docosenoic Acid into Cells, encoded by SLC27A5 or SLC27A6 or SLC27A1 or SLC27A2 or SLC27A3 or SLC27A4. PMID 16868315, 17901542, 16357361, 17495600.
- behenic acid [cytosol] <=> behenic acid [endoplasmic reticulum]. Transport of Docosanoic Acid by Diffusion, no gene assigned. PMID 10331655, 11478365.
- behenic acid + 2 H+ + 3 NADPH + 3 O2 => 4 H2O + 3 NADP+ + Docosanedioicacid in the endoplasmic reticulum. Fatty Acid Omega Oxidation by Hydroxylases (C22->C22Dc), Endoplasmatic Reticulum, encoded by CYP4F2 and CYP4F3. PMID 15716582, 19783438.
- Docosanedioicacid [endoplasmic reticulum] <=> Docosanedioicacid [cytosol]. Transport of Docosanedioic Acid by Diffusion, no gene assigned. PMID 10331655, 11478366.
- Docosanedioicacid [cytosol] <=> Docosanedioicacid [extracellular]. Excretion of Docosanedioic Acid, no gene assigned. PMID 15716582.
- behenic acid + NADPH + O2 => H2O + NADP+ + W-Hydroxydocosanoicacid in the endoplasmic reticulum. Fatty Acid Omega Oxidation (C22->W-Ohc22), Endoplasmatic Reticulum, encoded by CYP4F2 and CYP4F3. PMID 15716582, 19783438.
- W-Hydroxydocosanoicacid [endoplasmic reticulum] <=> W-Hydroxydocosanoicacid [cytosol]. Transport of W-Hydroxydocosanoic Acid by Diffusion, no gene assigned. PMID 10331655, 11478366.
- H2O + 2 NAD+ + W-Hydroxydocosanoicacid => 2 H+ + 2 NADH + Docosanedioicacid in the cytosol. Fatty Acid Omega Oxidation (W-Ohc22->C22Dc), encoded by ALDH3A2 and ADH5. PMID 15716582.
- (2E)-decenoyl-CoA + CoA + H2O + NAD+ => acetyl-CoA + H+ + NADH + octanoyl-CoA in the peroxisome. Fatty Acid Beta Oxidation (C10:1->C8:0), Peroxisomal, encoded by ACAA1 and EHHADH and HSD17B4. PMID 20558530.
- (2E)-dodecenoyl-CoA + CoA + H2O + NAD+ => acetyl-CoA + decanoyl-CoA + H+ + NADH in the peroxisome. Fatty Acid Beta Xoidation (C12:1->C10), Peroxisomal, encoded by ACAA1 and EHHADH and HSD17B4. PMID 10709653, 11296696, 11330072, 16766224.
- H+ + NADPH + O2 + palmitate => H2O + NADP+ + 16-hydroxyhexadecanoic acid in the endoplasmic reticulum. Fatty Acid Omega Oxidation (C16->W-Ohc16), Endoplasmatic Reticulum, encoded by CYP4F2 and CYP4F3. PMID 4703570, 9827430, 15060085.
- 16-hydroxyhexadecanoic acid [endoplasmic reticulum] <=> 16-hydroxyhexadecanoic acid [cytosol]. Transport of W-Hydroxypalmitic Acid by Diffusion, no gene assigned. PMID 10331655, 11478366.
- 16-hydroxyhexadecanoic acid + H2O + 2 NAD+ => 3 H+ + 2 NADH + Hexadecanediocacid in the cytosol. Fatty Acid Omega Oxidation (W-Ohc16->C16Dc), encoded by ALDH3A2 and ADH5. PMID 15060085, 4062873.
- Hexadecanediocacid [cytosol] <=> Hexadecanediocacid [endoplasmic reticulum]. Transport of Hexadecanedioc Acid by Diffusion, no gene assigned. PMID 10331655, 11478366.
- ATP + CoA + Hexadecanediocacid => AMP + PPi + Hexadecanedioyl Coenzyme A in the endoplasmic reticulum. Fatty Acid Activation (C16Dc), Endoplasmatic Reticulum, encoded by ACSL5. PMID 15060085, 4062873.
- Hexadecanedioyl Coenzyme A [endoplasmic reticulum] <=> Hexadecanedioyl Coenzyme A [cytosol]. Transport of Hexadecanedioyl Coa, encoded by DBI. PMID 20511713, 11859412, 16908521, 8001684.
- Hexadecanedioyl Coenzyme A [endoplasmic reticulum] => Hexadecanedioyl Coenzyme A [peroxisome]. Transport of Hexadecanedioyl Coa, encoded by DBI. PMID 20511713, 11859412, 16908521, 8001684.
- CoA + FAD + H2O + NAD+ + Hexadecanedioyl Coenzyme A => acetyl-CoA + FADH2 + H+ + NADH + Tetradecanedioyl Coenzyme A in the peroxisome. Fatty Acid Beta Oxidation (C16Dc->C14Dc), Peroxisomal, encoded by ACAA1 and EHHADH and HSD17B4 and ACOX1. PMID 15060085, 9827430.
- CoA + FAD + H2O + NAD+ + Tetradecanedioyl Coenzyme A => acetyl-CoA + FADH2 + H+ + NADH + Dodecanedioyl Coenzyme A in the peroxisome. Fatty Acid Beta Oxidation (C14Dc->C12Dc), Peroxisomal, encoded by ACAA1 and EHHADH and HSD17B4 and ACOX1. PMID 15060085, 9827430, 12651823.
- H2O + Dodecanedioyl Coenzyme A => CoA + H+ + Dodecanedioic Acid in the peroxisome. Thioesterification of Dodecanedioyl Coenzyme A for Release into Cytosol, encoded by ACOT8. PMID 15007068, 18538142, 16141203.
- Dodecanedioic Acid [peroxisome] <=> Dodecanedioic Acid [cytosol]. Transport of Dodecanedioic Acid by Diffusion, no gene assigned. PMID 20086080, 16829065, 19801636, 10446294.
- ATP + CoA + Dodecanedioic Acid => AMP + PPi + Dodecanedioyl Coenzyme A in the cytosol. Activation of Dodecanedioic Acid, no gene assigned. PMID 16103133.
- CoA + FAD + H2O + NAD+ + Dodecanedioyl Coenzyme A => acetyl-CoA + FADH2 + H+ + NADH + Sebacoyl Coenzyme A in the peroxisome. Fatty Acid Beta Oxidation (C12Dc->C10Dc), Peroxisomal, encoded by ACAA1 and EHHADH and HSD17B4 and ACOX1. PMID 15060085, 9827430, 20543534.
- CoA + FAD + H2O + NAD+ + Sebacoyl Coenzyme A => acetyl-CoA + FADH2 + H+ + NADH + Suberyl Coenzyme A in the peroxisome. Fatty Acid Beta Oxidation (C10Dc->C8Dc), encoded by ACAA1 and EHHADH and HSD17B4 and ACOX1. PMID 15060085, 9827430.
- CoA + FAD + H2O + NAD+ + Suberyl Coenzyme A => acetyl-CoA + FADH2 + H+ + NADH + Adipoyl Coenzyme A in the peroxisome. Fatty Acid Beta Oxidation (C8Dc->C6Dc), Peroxisomal, encoded by ACAA1 and EHHADH and HSD17B4 and ACOX1. PMID 15060085, 9827430.
- L-carnitine + Adipoyl Coenzyme A <=> CoA + Adipoyl Carnitine in the peroxisome. Production of Adipoyl Carnitine, encoded by CROT. PMID 15060085, 18264800, 20560540. MetaNetX MNXR95475.
- H2O + Adipoyl Coenzyme A => CoA + H+ + Adipic Acid in the peroxisome. Thioesterification of Adipoyl Coenzyme A for Release into Cytosol, encoded by ACOT8. PMID 15007068, 18538142, 16141203. MetaNetX MNXR95476.
- Adipic Acid [peroxisome] <=> Adipic Acid [cytosol]. Transport into Cytosol (Diffusion), no gene assigned. PMID 20086080, 16829065, 19801636, 10446294. MetaNetX MNXR95474.
- ATP + CoA + Adipic Acid => AMP + PPi + Adipoyl Coenzyme A in the cytosol. Activation of Adipic Acid for Formation of Adipoyl Carnitine, no gene assigned. PMID 16103133. MetaNetX MNXR95473.
- CoA + FAD + H2O + NAD+ + Adipoyl Coenzyme A => acetyl-CoA + FADH2 + H+ + NADH + succinyl-CoA in the peroxisome. Fatty Acid Beta Oxidation (C6Dc->C4Dc), Peroxisomal, encoded by ACAA1 and EHHADH and HSD17B4 and ACOX1. PMID 15060085, 9827430.
- L-carnitine + succinyl-CoA <=> CoA + Succinyl Carnitine in the peroxisome. Production of Succinyl Carnitine, encoded by CROT. PMID 15060085, 18264800, 20560540. MetaNetX MNXR104616.
- H2O + succinyl-CoA => CoA + H+ + succinate in the peroxisome. Thioesterification of Succinyl Coenzyme A for Release into Cytosol, encoded by ACOT8 or ACOT4. PMID 15007068, 18538142, 16141203. Rhea 11517, 11516; MetaNetX MNXR104617.
- FAD + H2O + Adipoyl Coenzyme A => FADH2 + 3-Hydroxy-Adipoyl Coenzyme A in the peroxisome. Formation of 3-Hydroxy-Adipoyl Coa (EC 1.3.3.6, 4.2.1.17), encoded by (EHHADH and ACOX1) or (ECH1 and ACOX1). PMID 2739576. https://www.springer.com/gp/book/9789400957800
- H2O + 3-Hydroxy-Adipoyl Coenzyme A => CoA + H+ + 3-Hydroxy-Adipate in the peroxisome. Formation of 3-Hydroxy-Adipate, no gene assigned. PMID 2739576. https://www.springer.com/gp/book/9789400957800
- H2O + Suberyl Coenzyme A => CoA + H+ + Suberic Acid in the peroxisome. Thioesterification of Suberyl Coenzyme A for Release into Cytosol, encoded by ACOT8. PMID 15007068, 18538142, 16141203. MetaNetX MNXR104277.
- Suberic Acid [peroxisome] <=> Suberic Acid [cytosol]. Transport of Suberic Acid into Cytosol (Diffusion), no gene assigned. PMID 20086080, 16829065, 19801636, 10446294. MetaNetX MNXR104609.
- ATP + CoA + Suberic Acid => AMP + PPi + Suberyl Coenzyme A in the cytosol. Activation of Suberic Acid for Formation of Suberyl Carnitine, no gene assigned. PMID 16103133. MetaNetX MNXR104610.
- L-carnitine + Suberyl Coenzyme A <=> CoA + Suberyl Carnitine in the peroxisome. Production of Suberyl Carnitine, encoded by CROT. PMID 15060085, 18264800, 20560540. MetaNetX MNXR96430.
- FAD + H2O + Suberyl Coenzyme A => FADH2 + 3-Hydoxy-Suberyl Coenzyme A in the peroxisome. Formation of 3-Hydoxy-Suberyl Coa (EC 1.3.3.6, 4.2.1.17), encoded by (EHHADH and ACOX1) or (ECH1 and ACOX1).
- H2O + 3-Hydoxy-Suberyl Coenzyme A => CoA + H+ + 3-Hydoxy-Suberic Acid in the peroxisome. Formation of 3-Hydoxy-Suberic Acid, no gene assigned.
- L-carnitine + Sebacoyl Coenzyme A <=> CoA + Sebacoyl Carnitine in the peroxisome. Production of Sebacoyl Carnitine, encoded by CROT. PMID 15060085, 18264800, 20560540. MetaNetX MNXR96375.
- H2O + Sebacoyl Coenzyme A => CoA + H+ + Sebacicacid in the peroxisome. Thioesterification of Sebacoylcoa for Release into Cytosol, encoded by ACOT8. PMID 15007068, 18538142, 16141203. MetaNetX MNXR104307.
- FAD + H2O + Sebacoyl Coenzyme A => FADH2 + 3-Hydroxy-Sebacoyl Coenzyme A in the peroxisome. Formation of 3-Hydroxy-Sebacoyl Coa (EC 1.3.3.6, 4.2.1.17), encoded by (EHHADH and ACOX1) or (ECH1 and ACOX1). PMID 8295400, 14708889, 1444166.
- H2O + 3-Hydroxy-Sebacoyl Coenzyme A => CoA + H+ + 3-Hydroxy-Sebacic Acid in the peroxisome. Formation of 3-Hydroxy-Sebacic Acid, no gene assigned. PMID 8295400, 14708889, 1444166.
- L-carnitine + Dodecanedioyl Coenzyme A <=> CoA + Dodecanedioyl Carnitine in the peroxisome. Production of Dodecanedioyl Carnitine, encoded by CROT. PMID 15060085, 18264800, 20560540.
- CoA + FAD + H2O + heptadecanoyl-CoA + NAD+ => acetyl-CoA + FADH2 + H+ + NADH + pentadecanoyl-CoA in the mitochondria. Fatty Acid Beta Oxidation (C17->C15), Mitochondrial, encoded by ACADVL and HADHA and HADHB. PMID 18391478. MetaNetX MNXR99311.
- 6 CoA + 6 FAD + 6 H2O + 6 NAD+ + pentadecanoyl-CoA => 6 acetyl-CoA + 6 FADH2 + 6 H+ + 6 NADH + propanoyl-CoA in the mitochondria. Beta Oxidation of Long Chain Fatty Acid (Odd Chain) (EC 1.3.99.3), encoded by ACADM or ACADS. PMID 2565344. MetaNetX MNXR99291.
- CoA + FAD + H2O + NAD+ + pentadecanoyl-CoA => acetyl-CoA + FADH2 + H+ + NADH + tridecanoyl-CoA in the mitochondria. Fatty Acid Beta Oxidation (C15->C13), Mitochondrial, encoded by ACADVL and HADHA and HADHB. PMID 18391478.
- CoA + FAD + H2O + NAD+ + tridecanoyl-CoA => acetyl-CoA + FADH2 + H+ + NADH + undecanoyl-CoA in the mitochondria. Fatty Acid Beta Oxidation (C13->C11), Mitochondrial, encoded by ACADVL and HADHA and HADHB. PMID 18391478.
- CoA + FAD + H2O + NAD+ + undecanoyl-CoA => acetyl-CoA + FADH2 + H+ + NADH + nonanoyl-CoA in the mitochondria. Fatty Acid Beta Oxidation (C11->C9), Mitochondrial, encoded by ACADM and ECHS1 and HADH and ACAA2. PMID 18391478.
- CoA + FAD + H2O + NAD+ + nonanoyl-CoA => acetyl-CoA + FADH2 + H+ + heptanoyl-CoA + NADH in the mitochondria. Fatty Acid Beta Oxidation (C9->C7), Mitochondrial, encoded by ACADM and ECHS1 and HADH and ACAA2. PMID 18391478.
- CoA + FAD + H2O + heptanoyl-CoA + NAD+ => acetyl-CoA + FADH2 + H+ + NADH + pentanoyl-CoA in the mitochondria. Fatty Acid Beta Oxidation (C7->C5), Mitochondrial, encoded by ACADM and ECHS1 and HADH and ACAA2. PMID 18391478.
- CoA + FAD + H2O + NAD+ + pentanoyl-CoA => acetyl-CoA + FADH2 + H+ + NADH + propanoyl-CoA in the mitochondria. Fatty Acid Beta Oxidation (C5->C3), Mitochondrial, encoded by ACADS and ECHS1 and HADH and ACAA2. PMID 10200137.
- (4Z,7Z,10Z,13Z,16Z)-docosapentaenoyl-CoA + FAD => FADH2 + 2,4,7,10,13,16-Docosahexenoyl Coenzyme A in the mitochondria. Fatty Acid Beta Oxidation (C22:5->C22:6), Mitochondrial, encoded by ACADVL. PMID 17374501.
- H+ + NADPH + 2,4,7,10,13,16-Docosahexenoyl Coenzyme A => NADP+ + 3,7,10,13,16-Docosapentenoyl Coenzyme A in the mitochondria. Fatty Acid Beta Oxidation (C22:6->C22:5), Mitochondrial, encoded by DECR1. PMID 7818482.
- 3,7,10,13,16-Docosapentenoyl Coenzyme A => 2,7,10,13,16-Docosapentenoyl Coenzyme A in the mitochondria. Isomerization (C22:5), Mitochondrial, encoded by ECI1. PMID 15351645. MetaNetX HMR_3422.
- CoA + H2O + NAD+ + 2,7,10,13,16-Docosapentenoyl Coenzyme A => acetyl-CoA + H+ + NADH + 5,8,11,14-Eicosatetraenoyl Coenzyme A in the mitochondria. Fatty Acid Beta Oxidation (C22:5->C20:4), Mitochondrial, encoded by HADHA and HADHB. PMID 20195903, 20490924, 17143551.
- CoA + FAD + H2O + NAD+ + 5,8,11,14-Eicosatetraenoyl Coenzyme A => acetyl-CoA + FADH2 + H+ + NADH + 3,6,9,12-Octadecatetraenoyl Coenzyme A in the mitochondria. Fatty Acid Beta Oxidation (C20:4->C18:4), Mitochondrial, encoded by ACADVL and HADHA and HADHB. PMID 20195903, 20490924, 17143551.
- 3,6,9,12-Octadecatetraenoyl Coenzyme A => 2,6,9,12-Octadecatetraenoyl Coenzyme A in the mitochondria. Isomerization of (C18:4), Mitochondrial, encoded by ECI1. PMID 15351645.
- CoA + H2O + NAD+ + 2,6,9,12-Octadecatetraenoyl Coenzyme A => (4Z,7Z,10Z)-hexadecatrienoyl-CoA + acetyl-CoA + H+ + NADH in the mitochondria. Fatty Acid Beta Oxidation (C18:4->C16:3), Mitochondrial, encoded by HADHA and HADHB. PMID 20195903, 20490924, 17143551.
- (4Z,7Z,10Z,13Z,16Z,19Z)-docosahexaenoyl-CoA + FAD => FADH2 + 2,4,7,10,13,16,19-Docosaheptenoyl Coenzyme A in the mitochondria. Fatty Acid Beta Oxidation (C22:6->C22:7), Mitochondrial, encoded by ACADVL. PMID 17374501.
- H+ + NADPH + 2,4,7,10,13,16,19-Docosaheptenoyl Coenzyme A => NADP+ + 3,7,10,13,16,19-Docosahexenoyl Coenzyme A in the mitochondria. Fatty Acid Beta Oxidation (C22:7->C22:6), Mitochondrial, encoded by DECR1. PMID 7818482.
- 3,7,10,13,16,19-Docosahexenoyl Coenzyme A => 2,7,10,13,16,19-Docosahexenoyl Coenzyme A in the mitochondria. Isomerization (C22:6), Mitochondrial, encoded by ECI1. PMID 15351645.
- CoA + H2O + NAD+ + 2,7,10,13,16,19-Docosahexenoyl Coenzyme A => acetyl-CoA + H+ + NADH + 5,8,11,14,17-Eicosapentenoyl Coenzyme A in the mitochondria. Fatty Acid Beta Oxidation (C22:6->C20:5), Mitochondrial, encoded by ACADVL and HADHA and HADHB. PMID 20195903, 20490924, 17143551.
- CoA + FAD + H2O + NAD+ + 5,8,11,14,17-Eicosapentenoyl Coenzyme A => acetyl-CoA + FADH2 + H+ + NADH + 3,6,9,12,15-Octadecapentenoyl Coenzyme A in the mitochondria. Fatty Acid Beta Oxidation (C20:5->C18:5), Mitochondrial, encoded by ACADVL and HADHA and HADHB. PMID 20195903, 20490924, 17143551.
- 3,6,9,12,15-Octadecapentenoyl Coenzyme A => 2,6,9,12,15-Octadecapentenoyl Coenzyme A in the mitochondria. Isomerization (C18:5), Mitochondrial, encoded by ECI1. PMID 15351645.
- CoA + H2O + NAD+ + 2,6,9,12,15-Octadecapentenoyl Coenzyme A => acetyl-CoA + H+ + NADH + 4,7,10,13-Hexadecatetraenoyl Coenzyme A in the mitochondria. Fatty Acid Beta Oxidation (C18:5->C16:4), Mitochondrial, encoded by ACADVL and HADHA and HADHB. PMID 20195903, 20490924, 17143551.
- H2O + 5,8,11,14,17-Eicosapentenoyl Coenzyme A => CoA + H+ + 5,8,11,14,17-Eicosapentenoic Acid in the mitochondria. Hydrolysis of 5, 8, 11, 14, 17-Eicosapentenoylcoa to 5, 8, 11, 14, 17-Eicosapentenoic Acid (EC 3.1.2.2), encoded by ACOT7 or ACOT8 or ACOT13 or ACOT2. PMID 11755680.
- (15Z)-tetracosenoyl-CoA + CoA + FAD + H2O + NAD+ => acetyl-CoA + FADH2 + H+ + NADH + 13-Docosenoyl Coenzyme A in the peroxisome. Fatty Acid Beta Oxidation (C24:1->C22:1), Peroxisomal, encoded by ACAA1 and EHHADH and HSD17B4 and ACOX1. PMID 20626744.
- CoA + FAD + H2O + NAD+ + 13-Docosenoyl Coenzyme A => acetyl-CoA + FADH2 + H+ + NADH + 11-Eicosenoyl Coenzyme A in the peroxisome. Fatty Acid Beta Oxidation (C22:1->C20:1), Peroxisomal, encoded by ACAA1 and EHHADH and HSD17B4 and ACOX1. PMID 20626744.
- CoA + FAD + H2O + NAD+ + 11-Eicosenoyl Coenzyme A => acetyl-CoA + FADH2 + H+ + NADH + 9-Octadecenoyl Coenzyme A in the peroxisome. Fatty Acid Beta Xoidation (C20:1->C18:1), Peroxisomal, encoded by ACAA1 and EHHADH and HSD17B4 and ACOX1. PMID 20626744, 3821403.
- CoA + FAD + H2O + NAD+ + 9-Octadecenoyl Coenzyme A => 7-hexadecenoyl-CoA + acetyl-CoA + FADH2 + H+ + NADH in the peroxisome. Fatty Acid Beta Xoidation (C18:1->C16:1), Peroxisomal, encoded by ACAA1 and EHHADH and HSD17B4 and ACOX1. PMID 10709653, 11296696, 11330072, 16766224, 3821403.
- 7-hexadecenoyl-CoA + CoA + FAD + H2O + NAD+ => 5-tetradecenoyl-CoA + acetyl-CoA + FADH2 + H+ + NADH in the peroxisome. Fatty Acid Beta Xoidation (C16:1->C14:1), Peroxisomal, encoded by ACAA1 and EHHADH and HSD17B4 and ACOX1. PMID 10709653, 11296696, 11330072, 16766224.
- 5-tetradecenoyl-CoA + CoA + FAD + H2O + NAD+ => (3Z)-dodecenoyl-CoA + acetyl-CoA + FADH2 + H+ + NADH in the peroxisome. Fatty Acid Beta Xoidation (C14:1->C12:1), Peroxisomal, encoded by ACAA1 and EHHADH and HSD17B4 and ACOX1. PMID 10709653, 11296696, 11330072, 16766224.
- 3-methylcrotonyl-CoA + H2O => 3-Hydroxyisovaleryl Coenzyme A in the mitochondria. Fatty Acid Beta Oxidation (C5->C5Oh), Mitochondrial, encoded by AUH. PMID 8582058. Rhea 31081, 31079.
- 3-Hydroxyisovaleryl Coenzyme A [mitochondria] <=> 3-Hydroxyisovaleryl Coenzyme A [cytosol]. Transport of 3-Hydroxyisovalerylcoa from Mitochondria into the Cytosol, encoded by DBI. PMID 20511713, 11859412, 16908521, 8001684.
- CoA + FAD + H2O + NAD+ + 4,8-Dimethylnonanoyl Coenzyme A => acetyl-CoA + FADH2 + H+ + NADH + 2,6-Dimethyl Heptanoyl Coenzyme A in the mitochondria. Fatty Acid Beta Oxidation (C9Br->C7Br), Mitochondrial, no gene assigned. PMID 9469587, 9714723, 11591435.
- (6Z,9Z)-octadecadienoyl-CoA + CoA + FAD + H2O + NAD+ => acetyl-CoA + FADH2 + H+ + NADH + Trans7,10-Hexadecadienoyl Coenzyme A in the mitochondria. Fatty Acid Beta Oxidation Trans (C18:2->C16:2), Mitochondrial, encoded by ACADVL and HADHA and HADHB. PMID 20195903, 20490924, 17143551.
- FAD + H2O + Trans7,10-Hexadecadienoyl Coenzyme A => FADH2 + 3-Hydroxy Trans7,10-Hexadecadienoyl Coenzyme A in the mitochondria. Fatty Acid Beta Oxidation (C16:2->C16:2Oh), Mitochondrial, encoded by ACADVL and HADHA. PMID 21281499.
- 3-Hydroxy Trans7,10-Hexadecadienoyl Coenzyme A [mitochondria] <=> 3-Hydroxy Trans7,10-Hexadecadienoyl Coenzyme A [cytosol]. Transport of 3-Hydroxy Trans7, 10-Hexadecadienoylcoa from Mitochondria into Cytosol, encoded by DBI. PMID 20511713, 11859412, 16908521, 8001684.
- CoA + FAD + H2O + NAD+ + Trans7,10-Hexadecadienoyl Coenzyme A => acetyl-CoA + FADH2 + H+ + NADH + Trans5,8Tetradecadienoyl Coenzyme A in the mitochondria. Fatty Acid Beta Oxidation Trans (C16:2->C14:2), Mitochondrial, encoded by ACADVL and HADHA and HADHB. PMID 20195903, 20490924, 17143551.
- FAD + H2O + Trans5,8Tetradecadienoyl Coenzyme A => FADH2 + 3-Hydroxy Trans5,8Tetradecadienoyl Coenzyme A in the mitochondria. Fatty Acid Beta Oxidation (C14:2->C14:2Oh), Mitochondrial, encoded by ACADVL and HADHA. PMID 21281499.
- 3-Hydroxy Trans5,8Tetradecadienoyl Coenzyme A [mitochondria] <=> 3-Hydroxy Trans5,8Tetradecadienoyl Coenzyme A [cytosol]. Transport of 3-Hydroxytetradeca Dienoyl Coenzyme A from Mitochondria into Cytosol, encoded by DBI. PMID 20511713, 11859412, 16908521, 8001684.
- CoA + FAD + H2O + NAD+ + Trans5,8Tetradecadienoyl Coenzyme A => acetyl-CoA + FADH2 + H+ + NADH + Trans3,6Dodecadienoyl Coenzyme A in the mitochondria. Fatty Acid Beta Oxidation Trans (C14:2->C12:2), Mitochondrial, encoded by ACADVL and HADHA and HADHB. PMID 20195903, 20490924, 17143551.
- Trans3,6Dodecadienoyl Coenzyme A => Trans2,6Dodecadienoyl Coenzyme A in the mitochondria. Isomerization Trans (C12:2), Mitochondrial, encoded by ECI1. PMID 15351645.
- CoA + H2O + NAD+ + Trans2,6Dodecadienoyl Coenzyme A => acetyl-CoA + H+ + NADH + Trans4Decenoyl Coenzyme A in the mitochondria. Fatty Acid Beta Oxidation Trans (C12:2->C10:1), Mitochondrial, encoded by ECHS1 and HADH and ACAA2. PMID 20195903, 20490924, 17143551.
- FAD + Trans4Decenoyl Coenzyme A => FADH2 + Cis2Trans4Decadienoyl Coenzyme A in the mitochondria. Fatty Acid Beta Oxidation Trans (C10:1->C10:2), Mitochondrial, encoded by ACADM. PMID 15337167.
- H+ + NADPH + Cis2Trans4Decadienoyl Coenzyme A => NADP+ + trans-3-decenoyl-CoA in the mitochondria. Fatty Acid Beta Oxidation Trans (C10:2->C10:1), Mitochondrial, encoded by DECR1. PMID 7818482.
- H2O + Trans7,10-Hexadecadienoyl Coenzyme A => CoA + H+ + 7Z,10Z-Hexadecadienoic Acid in the mitochondria. Hydrolysis of Trans7, 10-Hexadecadienoylcoa to 7Z, 10Z-Hexadecadienoic Acid (EC 3.1.2.2), encoded by ACOT7 or ACOT8 or ACOT13 or ACOT2. PMID 11755680.
- glutaryl-CoA [mitochondria] <=> glutaryl-CoA [cytosol]. Transport of Glutaryl Coenzyme A from Mitochondria into Cytosol, encoded by DBI. PMID 20511713, 11859412, 16908521, 8001684.
- (S)-hydroxydecanoyl-CoA [mitochondria] <=> (S)-hydroxydecanoyl-CoA [cytosol]. Transport of (S)-3-Hydroxydecanoyl Coenzyme A from Mitochondria into the Cytosol, encoded by DBI. PMID 20511713, 11859412, 16908521, 8001684. MetaNetX MNXR100582.
- isovaleryl-CoA [mitochondria] => isovaleryl-CoA [cytosol]. Transport of Isovaleryl Coenzyme A from Mitochondria into Cytosol, encoded by DBI. PMID 20511713, 11859412, 16908521, 8001684. MetaNetX MNXR100894.
- ATP [cytosol] + cis-vaccenic acid [extracellular] + CoA [cytosol] => AMP [cytosol] + PPi [cytosol] + 11-Octadecenoyl Coenzyme A [cytosol]. Uptake of Vaccenic Acid, encoded by SLC27A5 or SLC27A6 or SLC27A1 or SLC27A2 or SLC27A3 or SLC27A4. PMID 16868315, 17901542, 16357361, 17495600. MetaNetX MNXR102151.
- ATP + CoA + succinate => AMP + PPi + succinyl-CoA in the cytosol. Activation of Succinate, no gene assigned. PMID 16103133.
- (11Z,14Z)-eicosadienoyl-CoA + H2O => CoA + H+ + Cis,Cis-11,14-Eicosadienoic Acid in the cytosol. Acylcoa Hydrolase, Cis, Cis-11, 14-Eicosadienoyl Coenzyme A (EC 3.1.2.2), no gene assigned.
- H2O + Tetradecadienoyl Coenzyme A => CoA + H+ + Cia-5,8, Tetradecadienoic Acid in the cytosol. Hydrolysis of Tetradecadienoyl Coenzyme A to Cis-5, 8-Tetradecadienoic Acid (EC 3.1.2.2), no gene assigned.
- H2O + Tetradecenoyl Coenzyme A (N-C14:1) => (9E)-tetradecenoic acid + CoA + H+ in the cytosol. Hydrolysis of Fatty Acyl Coenzyme A (14:1), encoded by ACOT1.
- H2O + hexanoyl-CoA => CoA + H+ + hexanoic acid in the cytosol. Hexanoyl-CoA hydrolase (EC 3.1.2.2), encoded by ACOT12. PMID 8371066. https://www.springer.com/gp/book/9789400957800
- H+ + hexanoic acid + NADPH + O2 => H2O + NADP+ + 5-Hydroxyhexanoic Acid in the cytosol. Formation of 5-Hydroxy-Hexanoate, no gene assigned. PMID 8371066. https://www.springer.com/gp/book/9789400957800
- H+ + NADPH + O2 + octanoic acid => H2O + NADP+ + 7-Hydroxy-Octanoate in the cytosol. Formation of 7-Hydroxy-Octanoate, no gene assigned. PMID 8799296, 2094705.
- butyryl-CoA + CO2 => H+ + Ethylmalonyl Coenzyme A in the cytosol. Formation of Ethylmalonyl Coa, no gene assigned. PMID 500826, 8283379, 22133302, 8725270.
- H2O + Ethylmalonyl Coenzyme A => CoA + H+ + Ethylmalonic Acid in the cytosol. Formation of Ethylmalonic Acid, no gene assigned. PMID 500826, 8283379, 22133302, 8725270.
- Ethylmalonyl Coenzyme A => Methyl-Succinyl Coenzyme A in the cytosol. Formation of Methyl-Succinyl Coa (EC 1.1.1.27), no gene assigned. PMID 8799296, 2094705.
- H2O + Methyl-Succinyl Coenzyme A => CoA + H+ + Methyl-Succinate in the cytosol. Formation of Methyl-Succinate, no gene assigned. PMID 8799296, 2094705.
- FAD + heptadecanoyl-CoA => FADH2 + Trans-Delta-2-Heptadecanoyl Coenzyme A in the mitochondria. Dehydrogenation of Heptadecanoyl Coa (EC 1.3.8.8), encoded by ACADL. Harpers illustrated Biochemistry (2009) 28th edition ISBN:9781282335806
- H2O + Trans-Delta-2-Heptadecanoyl Coenzyme A => CoA + H+ + Trans-Delta-2-Heptadecanoic Acid in the mitochondria. Hydrolysis of Heptadecenoyl Coa (EC 3.1.2.2), encoded by ACOT7 or ACOT8 or ACOT13 or ACOT2. PMID 11755680.
- H2O + trans,cis,cis-2,11,14-eicosatrienoyl-CoA => CoA + H+ + Trans,Cis,Cis-2,11,14-Eicosatrienoic Acid in the cytosol. Hydrolysis of Trans, Cis, Cis-2, 11, 14-Eicosatrienoyl Coenzyme A to Trans, Cis, Cis-2, 11, 14-Eicosatrienoic Acid (EC 3.1.2.2), encoded by ACOT7 or ACOT13 or ACOT11 or ACOT1. PMID 11755680.

Subsystem: Fatty acid oxidation